17453 (SBRG/Pseudomonas_putida_GEMs), a genome-scale metabolic model of an organism or community that the file does not name: subsystems with one or two reactions
The model file names no subsystems; reactions are grouped by the subsystem or pathway that their identifiers have in BiGG, VMH, KEGG or MetaCyc, so a group may be only a fragment of its pathway.

Benzoate degradation
1. 3 oxoadipyl CoA thiolase (3OXCOAT), EC 2.3.1.16, 2.3.1.174
   CoA + 3-Oxoadipyl-CoA → Acetyl-CoA + Succinyl-CoA  (cytosol)
   Genes: paaJ or a17453_00262

Cofactor and Prosthetic Group Biosynthesis, Thiamine Metabolism
1. 4 hydroxy benzyl alcohol dehydrogenase (4HBADH)
   4-Hydroxy-benzyl alcohol + NAD+ ⇌ 4-Hydroxybenzaldehyde + H+ + NADH  (cytosol)

Alternate Carbon and Nitrogen source, Ectoine Metabolism
1. N acetyl diamonbutyric acid acylase (AAC24DABA)
   N alpha AcetylL 2 4 diaminobutyrate + H2O → L-2,4-Diaminobutanoate + Acetate + H+  (cytosol)
   Genes: PP_4423
2. DABA aminotransferase (DABAAT2), EC 2.6.1.76
   L-2,4-Diaminobutanoate + 2-Oxoglutarate + H+ ⇌ L-Aspartate 4-semialdehyde + L-Glutamate  (cytosol)
   Genes: PP_4223

Alternate Carbon, Butanediol Metabolism
1. acetoin dehydrogenase (ACTD2)
   R Acetoin + CoA + NAD+ → Acetaldehyde + Acetyl-CoA + H+ + NADH  (cytosol)
   Genes: PP_0555 and PP_0554 and PP_0553 and PP_0556

Methionine and cysteine metabolism
1. adenosylhomocysteinase (AHC), EC 3.3.1.1
   S-Adenosyl-L-homocysteine + H2O ⇌ Adenosine + L-Homocysteine  (cytosol)
   Genes: PP_4976

Redox Metabolism
1. aldehyde dehydrogenase formaldehyde NAD (ALDD1), EC 1.2.1.1
   Formaldehyde + H2O + NAD+ → Formate + 2 H+ + NADH  (cytosol)
   Genes: PP_0328 or PP_3970

beta-Alanine metabolism
1. Nalpha beta alanyl L histidine hydrolase IR (NBAHH_ir), EC 3.4.13.3
   L-Carnosine + H2O → Beta-Alanine + L-Histidine  (cytosol)
   Genes: PP_0203
2. B alanine pyruvate aminotransferase (APATr), EC 2.6.1.18
   Beta-Alanine + Pyruvate ⇌ L-Alanine + Malonate semialdehyde  (cytosol)
   Genes: PP_0596 or 12633_01712 or 12633_05307

Biomass and maintenance functions
1. ATP maintenance requirement (ATPM), EC 3.6.1.15, 3.6.1.3, 3.6.1.5
   ATP + H2O → ADP + H+ + Phosphate  (cytosol)
2. nucleoside triphosphatase ATP (NTP1), EC 3.6.1.15
   ATP + H2O → ADP + H+ + Phosphate  (cytosol)
   Genes: PP_4903

Biotin metabolism
1. biotin acetyl CoA carboxylase ligase (BACCL), EC 6.3.4.15
   ATP + Biotin + H+ → Biotinyl 5 AMP + Diphosphate  (cytosol)
   Genes: PP_0437

ROS Detoxification
1. catalase (CAT), EC 1.11.1.6
   2 Hydrogen peroxide → 2 H2O + O2  (cytosol)
   Genes: PP_0115 or PP_3668
2. superoxide dismutase (SPODM), EC 1.15.1.1
   2 H+ + 2 Superoxide anion → Hydrogen peroxide + O2  (cytosol)
   Genes: PP_0915 or 12633_00976

Other Amino Acid Metabolism
1. choline dehydrogenase (CHOLD), EC 1.1.99.1
   Choline + NAD+ → Betaine aldehyde + H+ + NADH  (cytosol)
   Genes: PP_5064 or 12633_02849 or 12633_03457

Sulfite metabolism
1. Cyanide sulfurtransferase (CYANST), EC 2.8.1.1
   Hydrogen cyanide + Thiosulfate → H+ + Sulfite + Thiocyanate  (cytosol)
   Genes: PP_0398 or PP_4907 or PP_5118

Pyrimidine metabolism
1. dCTP deaminase (DCTPD2), EC 3.5.4.13
   CTP + H2O + H+ → Ammonium + UTP  (cytosol)
   Genes: PP_1100
2. Thymidylate synthase (FAD dependent) (TMDS3), EC 2.1.1.148
   DUMP + H+ + 5,10-Methylenetetrahydrofolate + NADPH → DTMP + NADP+ + 5,6,7,8-Tetrahydrofolate  (cytosol)
   Genes: 12633_00300

Folate biosynthesis
1. dihydroneopterin aldolase (DHNPA_1), EC 4.1.2.25
   Dihydroneopterin → 2 Amino 4 hydroxy 6 hydroxymethyl 7 8 dihydropteridine + Glycolaldehyde  (cytosol)
   Genes: PP_0392
2. dihydropteroate synthase (DHPS), EC 2.5.1.15
   2 Amino 4 hydroxy 6 hydroxymethyl 7 8 dihydropteridine + 4-Aminobenzoate → Dihydropteroate + H2O  (cytosol)
   Genes: PP_4717 or 12633_04752

Fatty acid synthesis
1. fatty acid CoA ligase decanoate (HMR_0180), EC 6.2.1.3
   ATP + CoA + Decanoate (n-C10:0) → AMP + Decanoyl-CoA (n-C10:0CoA) + Diphosphate  (cytosol)
   Genes: PP_4549 or PP_4550
2. B-ketoacyl synthetase (Iso-C16:0) (KAS6), EC 2.3.1.41
   17 H+ + Isobutyryl-CoA + 6 Malonyl CoA + 12 NADPH → 6 CO2 + 7 CoA + Fatty acid (iso-C16:0) + 5 H2O + 12 NADP+  (cytosol)
   Genes: 31800_03193

Fatty Acid Degradation
1. fatty acid CoA ligase tetradecanoate (FACOAL140), EC 6.2.1.3
   ATP + CoA + Tetradecanoate (n-C14:0) → AMP + Diphosphate + Tetradecanoyl-CoA (n-C14:0CoA)  (cytosol)
   Genes: PP_4549 or PP_4550

Formaldehyde Metabolism
1. formaldehyde dismutase (FALDM), EC 1.2.99.4
   2 Formaldehyde + H2O ⇌ Formate + H+ + Methanol  (cytosol)
   Genes: PP_0328

Methane metabolism
1. formate dehydrogenase (FDH), EC 1.2.1.2
   Formate + NAD+ → CO2 + NADH  (cytosol)
   Genes: PP_0489 and PP_0490 and PP_0491 and PP_0492

Glycolysis
1. gluconate 2 dehydrogenase periplasm (GAD2ktpp)
   D-Gluconate [compartment p] + Ubiquinone-8 [cytosol] ⇌ 2-Dehydro-D-gluconate [compartment p] + Ubiquinol-8 [cytosol]
   Genes: PP_3382 and PP_3383 and PP_3384
2. phosphogluconate 2 dehydrogenase (PGLCNDH), EC 1.1.1.43
   6-Phospho-2-dehydro-D-gluconate + NADPH ⇌ 6-Phospho-D-gluconate + 2 H+ + NADP+  (cytosol)
   Genes: PP_3376

Aromatic Compounds Degradation, Gallic acid Metabolism
1. Gallic acid dioxygenase (GADOX)
   Gallic acid + O2 → 2 H+ + 4-oxalomesaconate (keto form)  (cytosol)
   Genes: glllA
2. 4 oxalmesaconate hydratase (OMAHY), EC 4.2.1.80
   H2O + 4-Carboxy-2-hydroxyhexa-2,4-dienedioate → 4-oxalcitromalate  (cytosol)
   Genes: gllB or 12633_02713

Glycogen and sucrose metabolism
1. glycogen synthase ADPGlc 4 units (GLCS3), EC 2.4.1.21
   4 ADPglucose → 4 ADP + Glycogen 4 units linear glucan + 4 H+  (cytosol)
   Genes: PP_4050

Glyoxylate Metabolism
1. glyoxalate carboligase (GLXCL), EC 4.1.1.47
   2 Glyoxylate + H+ → 2-Hydroxy-3-oxopropanoate + CO2  (cytosol)
   Genes: PP_4297
2. Glycolate dehydrogenase NAD (GLYCLTDx), EC 1.1.1.26, 1.1.1.29, 1.1.1.79
   Glyoxylate + H+ + NADH → Glycolate + NAD+  (cytosol)
   Genes: PP_0762

Glycerolipid metabolism
1. D Glyceraldehyde dehydrogenase (GLYALDDr), EC 1.2.1.3
   D-Glyceraldehyde + H2O + NAD+ ⇌ (R)-Glycerate + 2 H+ + NADH  (cytosol)
   Genes: PP_0545

Glycine, serine, alanine, and threonine metabolism
1. glycerate dehydrogenase (GLYD), EC 1.1.1.29
   H+ + Hydroxypyruvate + NADH ⇌ (R)-Glycerate + NAD+  (cytosol)
   Genes: PP_0762
2. Threonine Aldolase (THRAr), EC 4.1.2.5
   L-Threonine ⇌ Acetaldehyde + Glycine  (cytosol)
   Genes: PP_0321

Glutathione metabolism
1. glutathione peridoxase (GTHPi), EC 1.11.1.9
   2 Reduced glutathione + Hydrogen peroxide → Oxidized glutathione + 2 H2O  (cytosol)
   Genes: PP_1874 or PP_1686 or PP_0777
2. 5 Oxoproline amidohydrolase ATP hydrolysing ir (OPAH), EC 3.5.2.9
   5-Oxoproline + ATP + 2 H2O → ADP + L-Glutamate + H+ + Phosphate  (cytosol)
   Genes: oplA and oplB

Terpenoid backbone biosynthesis
1. hydroxymethylglutaryl CoA lyase (HMGL), EC 4.1.3.4
   Hydroxymethylglutaryl CoA → Acetoacetate + Acetyl-CoA  (cytosol)
   Genes: PP_3540

Heme Degradation
1. Heme oxygenase 1 (HOXG), EC 1.14.99.3
   5 H+ + 3 NADPH + 3 O2 + Protoheme → Biliverdin cytosol + Carbon monoxide + Fe2+ + 3 H2O + 3 NADP+  (cytosol)
   Genes: hemO or PP_2582

Amino acids and related molecules
1. Valine dehydrogenase (ILEDHr), EC 1.4.1.9
   H2O + L-Isoleucine + NAD+ ⇌ (S)-3-Methyl-2-oxopentanoate + H+ + NADH + Ammonium  (cytosol)
   Genes: PP_4617
2. Tetrahydrodipicolinate acetyltransferase (APATi), EC 2.3.1.-, 2.3.1.89
   Acetyl-CoA + H2O + 2,3,4,5-Tetrahydrodipicolinate → N Acetyl L 2 amino 6 oxopimelate + CoA  (cytosol)
   Genes: 12633_01081

Nucleotide Metabolism
1. 5 Methylcytosine aminohydrolase (MCSNAH), EC 3.5.2.3
   5-Methylcytosine + H2O + H+ → Ammonium + Thymine  (cytosol)
   Genes: codA
2. CTP synthase  NH3 (CTPS1), EC 6.3.4.2
   ATP + Ammonium + UTP → ADP + CTP + 2 H+ + Phosphate  (cytosol)
   Genes: PP_1610

Inositol Metabolism
1. methylmalonate semialdehyde dehydrogenase malonic semialdehyde (MMSAD3), EC 1.2.1.27
   CoA + Malonate semialdehyde + NAD+ → Acetyl-CoA + CO2 + NADH  (cytosol)
   Genes: PP_0597

Cofactor biosynthesis: Vitamin B12
1. precorrin 8X methylmutase (PC8XM), EC 5.4.1.2
   H+ + Precorrin 8 → Hydrogenobyrinate  (cytosol)
   Genes: PP_4828 or 12633_04950
2. Precorrin 5 Precorrin 6X (R05219), EC 2.1.1.152
   S-Adenosyl-L-methionine + H2O + Precorrin 5 → Acetate + S-Adenosyl-L-homocysteine + H+ + Precorrin 6A  (cytosol)
   Genes: PP_3763

Gluconeogenesis
1. pyruvate dehydrogenase lipoamide (PDHa), EC 1.2.4.1
   H+ + Lipoamide + Pyruvate → S-Acetyldihydrolipoamide + CO2  (cytosol)
   Genes: PP_0339
2. pyruvate dehydrogenase dihydrolipoamide reversible (PDHbr), EC 2.3.1.12
   S-Acetyldihydrolipoamide + CoA ⇌ Acetyl-CoA + Dihydrolipoamide  (cytosol)
   Genes: PP_0338

Aromatic Compounds Degradation, Homogentisate pathway
1. L Phenylalanine tetrahydrobiopterinoxygen oxidoreductase Tetrahydromonapterin (PHETHPTOX3), EC 1.14.16.1
   O2 + L-Phenylalanine + Tetrahydromonapterin → Dihydromonapterin + H2O + L-Tyrosine  (cytosol)
   Genes: phhA and phhB

Respiration
1. polyphosphate kinase (PPK2r), EC 2.7.4.1
   ATP + Diphosphate ⇌ ADP + Inorganic triphosphate  (cytosol)
   Genes: PP_5217
2. polyphosphate kinase (PPKr), EC 2.7.4.1
   ATP + Phosphate ⇌ ADP + Diphosphate  (cytosol)
   Genes: PP_5217

Inorganic polyphosphates metabolism
1. polyphosphate utilization GDP dependent (PPK50_B), EC 2.7.4.1
   47 GDP + Polyphosphate 50 → 47 GTP + Inorganic triphosphate  (cytosol)
   Genes: PP_5217
2. polyphosphate kinase PolyP synthesis (PPK50r), EC 2.7.4.1
   47 ATP + Inorganic triphosphate ⇌ 47 ADP + Polyphosphate 50  (cytosol)
   Genes: PP_5217

Nucleotides
1. sulfate adenylyltransferase (SADT), EC 2.7.7.4
   ATP + H+ + Sulfate → Adenosine 5'-phosphosulfate + Diphosphate  (cytosol)
   Genes: PP_1303 and PP_1304
2. Nucleoside-diphosphatase (dUDP) (NDP8), EC 3.6.1.23
   DUDP + H2O → DUMP + H+ + Phosphate  (cytosol)
   Genes: PP_5286

Cofactor and Prosthetic Group Metabolism
1. hydrogen peroxide reductase thioredoxin (THIORDXi), EC 1.11.1.15, 1.11.1.16
   Hydrogen peroxide + Reduced thioredoxin → 2 H2O + Oxidized thioredoxin  (cytosol)
   Genes: (PP_1235 and PP_5215) or (PP_1235 and PP_0510) or (PP_1235 and PP_5069)
2. GTP 3',8'-cyclase (GTPC)
   S-Adenosyl-L-methionine + GTP → (8S)-3',8-cyclo-7,8-dihydroguanosine 5'-triphosphate + 5'-Deoxyadenosine + L-Methionine  (cytosol)
   Genes: 12633_01483

UREA CYCLE
1. urease (UREA), EC 3.5.1.5
   H2O + 2 H+ + Urea → CO2 + 2 Ammonium  (cytosol)
   Genes: 12633_02385

Glutamate metabolism;Nitrogen metabolism
1. Glutamate---ammonia ligase, (GALh), EC 6.3.1.2
   ATP + L-Glutamate + Ammonium → ADP + L-Glutamine + H+ + Phosphate  (cytosol)
   Genes: PP_5046

Cofactor and Prosthetic Group Biosynthesis, Pantothenate and CoA Biosynthesis
1. pantetheine-4-phosphate adenylyltransferase (APPAT), EC 2.7.7.3
   ATP + H+ + Pantetheine 4'-phosphate → Dephospho-CoA + Diphosphate  (cytosol)
   Genes: PP_5123

Fructose and mannose metabolism
1. Mannose 1 phosphate guanylyltransferase (MAN1PT), EC 2.7.7.13
   GTP + H+ + D-Mannose 1-phosphate → GDP-D-mannose + Diphosphate  (cytosol)
   Genes: PP_1277
2. D sorbitol dehydrogenase  D fructose producing (SBTD_D2), EC 1.1.1.14, 1.1.1.15
   NAD+ + D-Sorbitol → D-Fructose + H+ + NADH  (cytosol)
   Genes: gutB

Purine metabolism (De novo)
1. Phosphoribosylamine---glycine ligase (PPRGL), EC 6.3.4.13
   ATP + Glycine + 5-Phospho-beta-D-ribosylamine → ADP + N1-(5-Phospho-D-ribosyl)glycinamide + H+ + Phosphate  (cytosol)
   Genes: PP_4823

Glutamate metabolism;Glutathione metabolism
1. Glutamate---cysteine ligase (GCL), EC 6.3.2.2
   ATP + L-Cysteine + L-Glutamate → ADP + Gamma-L-Glutamyl-L-cysteine + H+ + Phosphate  (cytosol)
   Genes: PP_3253 or 12633_00264
2. Glutathione synthase (GTHS_1), EC 6.3.2.3
   ATP + Gamma-L-Glutamyl-L-cysteine + Glycine → ADP + Reduced glutathione + 2 H+ + Phosphate  (chloroplast)
   Genes: 12633_05115

Cysteine metabolism;Sulfur metabolism
1. Serine O-acetyltransferase (SAT), EC 2.3.1.30
   Acetyl-CoA + L-Serine → O-Acetyl-L-serine + CoA  (cytosol)
   Genes: PP_0228 or PP_1110

Alkaloid biosynthesis II
1. Carboxylesterase (cocaine) (er) (COKECBESr), EC 3.1.1.84
   Cocaine + H2O → Benzoate + Ecgonine methyl ester + H+  (endoplasmic reticulum)
   Genes: 31800_04892

Amino acid metabolism: Lysine biosynthesis
1. 4-hydroxy-tetrahydrodipicolinate synthase (H4THDPS)
   L-Aspartate 4-semialdehyde + Pyruvate → (2S,4S)-4-Hydroxy-2,3,4,5-tetrahydrodipicolinate + H2O + H+  (cytosol)
   Genes: 12633_04166 or 12633_04186

CoA Catabolism
1. Phosphatase (pan4p) (PAN4PP), EC 3.1.3.-
   H2O + Pantetheine 4'-phosphate → Phosphate + Pantetheine  (cytosol)
   Genes: 31800_02513

VITAMIN A METABOLISM
1. Retinol dehydrogenase (9-cis,NADPH) (RDH2a), EC 1.1.1.-
   NADP+ + 9-cis-retinol → H+ + NADPH + Cis-9-retinal  (cytosol)
   Genes: 31800_01094

Hyaluronan metabolism
1. Hyaluronan synthase (HAS2)
   Hyaluronan biosynthesis, precursor 1 [extracellular space] + UDP-N-acetyl-D-glucosamine [cytosol] + UDP-D-glucuronate [cytosol] → 2 H+ [cytosol] + Hyaluronan [extracellular space] + 2 UDP [cytosol]
   Genes: 31800_03073

Energy Metabolism
1. Rubredoxin oxidoreductase (RDXR)
   NADH + 2 Rubredoxin oxidized → H+ + NAD+ + 2 Rubredoxin reduced  (cytosol)
   Genes: 12633_05428
2. NAD-linked hydrogenase (NAD_H2), EC 1.12.1.2, 1.12.1.5
   H+ + NADH → Hydrogen + NAD+  (cytosol)
   Genes: 12633_01722

Arginine and proline metabolism;Urea cycle and metabolism of amino groups
1. Ornithine carbamoyltransferase (OCT), EC 2.1.3.3
   Carbamoyl phosphate + Ornithine → L-Citrulline + H+ + Phosphate  (cytosol)
   Genes: 12633_04348

Cellulose Metabolism
1. Celluase (CELASE1)
   Cellulose (n=4 repeating units) + H2O → 2 Cellobiose  (cytosol)
   Genes: 12633_02139

Nucleotide sugar metabolism
1. UTP:alpha-D-glucose-1-phosphate uridylyltransferase (G1PUT_h)
   D-Glucose 1-phosphate + H+ + UTP → Diphosphate + UDPglucose  (chloroplast)
   Genes: 12633_03496

Carbohydrate Metabolism
1. Salicylate NADH oxygen oxidoreductase 1-hydroxylating (SALCOD)
   2 H+ + NADH + O2 + Salicylate → Catechol + CO2 + H2O + NAD+  (cytosol)
   Genes: 12633_00243 or 12633_03047
2. Alpha-D-Glucose 1-epimerase (GLCE)
   D-Glucose → Beta-D-Glucose  (cytosol)
   Genes: 12633_05446

Lipopolysaccharide biosynthesis
1. DTDP-3-amino-3,6-dideoxy-alpha-D-galactopyranose transaminase (TDPGALPT)
   2-Oxoglutarate + DTDP-3-amino-3,6-dideoxy-alpha-D-galactopyranose → DTDP-3-dehydro-6-deoxy-alpha-D-galactopyranose + L-Glutamate  (cytosol)
   Genes: 12633_01350
2. DTDP-3-amino-3,6-dideoxy-alpha-D-galactopyranose 3-N-acetyltransferase (TDPGALPACT)
   Acetyl-CoA + DTDP-3-amino-3,6-dideoxy-alpha-D-galactopyranose → CoA + DTDP-3-acetamido-alpha-D-fucose + H+  (cytosol)
   Genes: 12633_01349

Energy Production and Conversion
1. Glyceraldehyde-3-phosphate dehydrogenase (GAPD_1)
   Glyceraldehyde 3-phosphate + NAD+ + Phosphate → 3-Phospho-D-glyceroyl phosphate + NADH + H+  (cytosol)
   Genes: 12633_02502

GlycolysisGluconeogenesis
1. Glucokinase (GLUK), EC 2.7.1.2
   ATP + D-Glucose → ADP + Beta D glucose 6 phosphate + H+  (cytosol)
   Genes: 12633_01033

Cofactor biosynthesis: Riboflavin biosynthesis
1. FMN reductase NADPH dependent (FMNRy_1)
   FMN + H+ + NADPH → Reduced FMN + NADP+  (cytosol)
   Genes: 12633_03296

Riboflavin metabolism
1. Riboflavin synthase (RIBFS), EC 2.5.1.9
   2 6,7-Dimethyl-8-(1-D-ribityl)lumazine + H+ → 4-(1-D-Ribitylamino)-5-aminouracil + Riboflavin  (chloroplast)
   Genes: 12633_02454

Nucleotides and nucleic acids
1. Uricase (URIC), EC 1.7.3.3
   2 H2O + O2 + Urate → Allantoin + CO2 + Hydrogen peroxide  (cytosol)
   Genes: 12633_03876

Aminosugars metabolism
1. UDP N acetylglucosamine 4 epimerase (UAG4E), EC 5.1.3.2, 5.1.3.7
   UDP-N-acetyl-D-glucosamine → UDP N acetyl D galactosamine  (cytosol)
   Genes: 12633_00546

Aromatic Acid Breakdown
1. Aldehyde dehydrogenase  4 hydroxyphenylacetaldehyde  NAD (4HALDD), EC 1.2.1.53
   4-Hydroxyphenylacetaldehyde + H2O + NAD+ → 4-Hydroxyphenylacetate + 2 H+ + NADH  (cytosol)
   Genes: tynC